One subsystem of Pseudomonas_SEED_model (YongNie-PKU/GSMM-models), a genome-scale metabolic model of an organism or community that the file does not name: 5 reactions and 7 genes.
The model file names no subsystems; reactions are grouped by the subsystem or pathway that their identifiers have in BiGG, VMH, KEGG or MetaCyc, so a group may be only a fragment of its pathway.

1. Palmitoyl-CoA:retinol O-acyltransferase, EC 2.3.1.76
   Palmitoyl-CoA + Retinol <=> CoA + Retinol palmitate  (cytosol_0)
   Genes: QKJ34362.1

2. beta-Carotene:oxygen 15,15'-oxidoreductase (bond-cleaving), EC 1.13.11.63, 1.14.99.36
   O2 + beta-Carotene <=> 2 Retinal  (cytosol_0)
   Genes: QKJ37164.1

3. Retinol:NAD+ oxidoreductase, EC 1.1.1.1, 1.1.1.105
   NAD + Retinol <=> NADH + H+ + Retinal  (cytosol_0)
   Genes: QKJ35032.1 or QKJ37292.1 or QKJ36313.1 or QKJ34031.1 or QKJ35751.1

4. Acyl-CoA:retinol O-acyltransferase, EC 2.3.1.76
   Retinol + Acyl-CoA <=> CoA + H+ + Retinyl ester  (cytosol_0)
   Genes: QKJ34362.1

5. Palmitoyl-CoA:retinol O-acyltransferase, EC 2.3.1.76
   Palmitoyl-CoA + 11-cis-Retinol <=> CoA + 11-cis-Retinyl palmitate  (cytosol_0)
   Genes: QKJ34362.1

Subsystem: Retinol metabolism